AGORA2 Escherichia coli 3431: Transport, periplasmatic (part 3 of 6)
Organism: Escherichia coli 3431
1137 reactions.

reaction | equation | compartment | EC | gene rule | PMID
Cytidine diffusion extracellular to periplasm | Cytidine [extracellular space] <-> Cytidine [periplasm] | several | - | - | -
cytidine transport in via proton symport, periplasmatic | Cytidine [periplasm] + H+ [periplasm] -> Cytidine [cytosol] + H+ [cytosol] | several | - | - | -
Cytidine Transport in via Sodium Symport, periplasmatic | Cytidine [periplasm] + Sodium [periplasm] -> Cytidine [cytosol] + Sodium [cytosol] | several | - | - | -
Clonazepam diffusion extracellular to periplasm | Clonazepam [extracellular space] <-> Clonazepam [periplasm] | several | - | - | -
Deaminated Amiodarone Glucuronide (M14) diffusion extracellular to periplasm | Deaminated Amiodarone Glucuronide (M14) [extracellular space] <-> Deaminated Amiodarone Glucuronide (M14) [periplasm] | several | - | - | -
Glucuronate transport in via proton symport Deaminated Amiodarone Glucuronide (M14), periplasmatic | Deaminated Amiodarone Glucuronide (M14) [periplasm] + H+ [periplasm] -> Deaminated Amiodarone Glucuronide (M14) [cytosol] + H+ [cytosol] | several | - | - | -
beta-glucuronidase reaction product export Deaminated Amiodarone (M5), periplasmatic | Deaminated Amiodarone (M5) [cytosol] -> Deaminated Amiodarone (M5) [periplasm] | several | - | - | -
Deaminated Amiodarone (M5) diffusion extracellular to periplasm | Deaminated Amiodarone (M5) [extracellular space] <-> Deaminated Amiodarone (M5) [periplasm] | several | - | - | -
2-deoxyadenosine diffusion extracellular to periplasm | 2-deoxyadenosine [extracellular space] <-> 2-deoxyadenosine [periplasm] | several | - | - | -
deoxyadenosine transport in via proton symport reversible, periplasmatic | 2-deoxyadenosine [periplasm] + H+ [periplasm] <-> 2-deoxyadenosine [cytosol] + H+ [cytosol] | several | - | - | -
Diclofenac Acyl Glucuronide diffusion extracellular to periplasm | Diclofenac Acyl Glucuronide [extracellular space] <-> Diclofenac Acyl Glucuronide [periplasm] | several | - | - | -
Glucuronate transport in via proton symport Diclofenac Acyl Glucuronide, periplasmatic | Diclofenac Acyl Glucuronide [periplasm] + H+ [periplasm] -> Diclofenac Acyl Glucuronide [cytosol] + H+ [cytosol] | several | - | - | -
beta-glucuronidase reaction product export Diclofenac, periplasmatic | Diclofenac [cytosol] -> Diclofenac [periplasm] | several | - | - | -
Diclofenac diffusion extracellular to periplasm | Diclofenac [extracellular space] <-> Diclofenac [periplasm] | several | - | - | -
deoxycholic acid diffusion extracellular to periplasm | deoxycholic acid [extracellular space] <-> deoxycholic acid [periplasm] | several | - | - | -
Deoxycytidine diffusion extracellular to periplasm | Deoxycytidine [extracellular space] <-> Deoxycytidine [periplasm] | several | - | - | -
deoxycytidine transport in via proton symport reversible, periplasmatic | Deoxycytidine [periplasm] + H+ [periplasm] <-> Deoxycytidine [cytosol] + H+ [cytosol] | several | - | - | -
Di-N-Desethylamiodarone Glucuronide Conjugate (DDEA_Glc)  diffusion extracellular to periplasm | Di-N-Desethylamiodarone Glucuronide Conjugate (DDEA_Glc) [extracellular space] <-> Di-N-Desethylamiodarone Glucuronide Conjugate (DDEA_Glc) [periplasm] | several | - | - | -
Glucuronate transport in via proton symport Di-N-Desethylamiodarone Glucuronide Conjugate (DDEA_Glc), periplasmatic | Di-N-Desethylamiodarone Glucuronide Conjugate (DDEA_Glc) [periplasm] + H+ [periplasm] -> Di-N-Desethylamiodarone Glucuronide Conjugate (DDEA_Glc) [cytosol] + H+ [cytosol] | several | - | - | -
beta-glucuronidase reaction product export Di-N-Desethylamiodarone (DDEA), periplasmatic | Di-N-Desethylamiodarone (DDEA) [cytosol] -> Di-N-Desethylamiodarone (DDEA) [periplasm] | several | - | - | -
Di-N-Desethylamiodarone (DDEA)  diffusion extracellular to periplasm | Di-N-Desethylamiodarone (DDEA) [extracellular space] <-> Di-N-Desethylamiodarone (DDEA) [periplasm] | several | - | - | -
Desmethylastemozole Glucuronide diffusion extracellular to periplasm | Desmethylastemozole Glucuronide [extracellular space] <-> Desmethylastemozole Glucuronide [periplasm] | several | - | - | -
Glucuronate transport in via proton symport Desmethylastemozole Glucuronide, periplasmatic | Desmethylastemozole Glucuronide [periplasm] + H+ [periplasm] -> Desmethylastemozole Glucuronide [cytosol] + H+ [cytosol] | several | - | - | -
beta-glucuronidase reaction product export Desmethylastemizole, periplasmatic | Desmethylastemizole [cytosol] -> Desmethylastemizole [periplasm] | several | - | - | -
Desmethylastemizole diffusion extracellular to periplasm | Desmethylastemizole [extracellular space] <-> Desmethylastemizole [periplasm] | several | - | - | -
Gemcitabine diffusion extracellular to periplasm | Gemcitabine [extracellular space] <-> Gemcitabine [periplasm] | several | - | - | -
Cytidine Deaminase (Gemcitabine), periplasmatic | Gemcitabine + H2O + H+ -> 2,2-Difluorodeoxyuridine + Ammonium | periplasm | - | - | -
2,2-Difluorodeoxyuridine diffusion extracellular to periplasm | 2,2-Difluorodeoxyuridine [extracellular space] <-> 2,2-Difluorodeoxyuridine [periplasm] | several | - | - | -
glycochenodeoxycholate diffusion extracellular to periplasm | glycochenodeoxycholate [extracellular space] <-> glycochenodeoxycholate [periplasm] | several | - | - | -
Deoxyguanosine diffusion extracellular to periplasm | Deoxyguanosine [extracellular space] <-> Deoxyguanosine [periplasm] | several | - | - | -
deoxyguanosine transport in via proton symport, periplasmatic | Deoxyguanosine [periplasm] + H+ [periplasm] -> Deoxyguanosine [cytosol] + H+ [cytosol] | several | - | - | -
2,3-dihydroxicinnamic acid diffusion extracellular to periplasm | 2,3-dihydroxicinnamic acid [extracellular space] <-> 2,3-dihydroxicinnamic acid [periplasm] | several | - | - | -
2,3-dihydroxicinnamic acid transport in via proton symport reversible, periplasmatic | 2,3-dihydroxicinnamic acid [periplasm] + H+ [periplasm] <-> 2,3-dihydroxicinnamic acid [cytosol] + H+ [cytosol] | several | - | - | -
3-(2,3-Dihydroxyphenyl)propanoate diffusion extracellular to periplasm | 3-(2,3-Dihydroxyphenyl)propanoate [extracellular space] <-> 3-(2,3-Dihydroxyphenyl)propanoate [periplasm] | several | - | - | -
3-(2,3-Dihydroxyphenyl)propanoate transport in via proton symport reversible, periplasmatic | 3-(2,3-Dihydroxyphenyl)propanoate [periplasm] + H+ [periplasm] <-> 3-(2,3-Dihydroxyphenyl)propanoate [cytosol] + H+ [cytosol] | several | - | - | -
Digoxin 16-Glucuronide diffusion extracellular to periplasm | Digoxin 16-Glucuronide [extracellular space] <-> Digoxin 16-Glucuronide [periplasm] | several | - | - | -
Glucuronate transport in via proton symport Digoxin 16-Glucuronide, periplasmatic | Digoxin 16-Glucuronide [periplasm] + H+ [periplasm] -> Digoxin 16-Glucuronide [cytosol] + H+ [cytosol] | several | - | - | -
beta-glucuronidase reaction product export Digoxin, periplasmatic | Digoxin [cytosol] -> Digoxin [periplasm] | several | - | - | -
Digoxin diffusion extracellular to periplasm | Digoxin [extracellular space] <-> Digoxin [periplasm] | several | - | - | -
Deoxyinosine diffusion extracellular to periplasm | Deoxyinosine [extracellular space] <-> Deoxyinosine [periplasm] | several | - | - | -
deoxyinosine transport in via proton symport, periplasmatic | Deoxyinosine [periplasm] + H+ [periplasm] -> Deoxyinosine [cytosol] + H+ [cytosol] | several | - | - | -
Deleobuvir Glucuronide diffusion extracellular to periplasm | Deleobuvir Glucuronide [extracellular space] <-> Deleobuvir Glucuronide [periplasm] | several | - | - | -
Glucuronate transport in via proton symport Deleobuvir Glucuronide, periplasmatic | Deleobuvir Glucuronide [periplasm] + H+ [periplasm] -> Deleobuvir Glucuronide [cytosol] + H+ [cytosol] | several | - | - | -
beta-glucuronidase reaction product export Deleobuvir, periplasmatic | Deleobuvir [cytosol] -> Deleobuvir [periplasm] | several | - | - | -
Deleobuvir diffusion extracellular to periplasm | Deleobuvir [extracellular space] <-> Deleobuvir [periplasm] | several | - | - | -
Dimethylamine diffusion extracellular to periplasm | Dimethylamine [extracellular space] <-> Dimethylamine [periplasm] | several | - | - | -
Dimethylamine transport via proton symport, reversible, periplasmatic | Dimethylamine [periplasm] + H+ [periplasm] <-> Dimethylamine [cytosol] + H+ [cytosol] | several | - | - | -
Dimethyl sulfoxide diffusion extracellular to periplasm | Dimethyl sulfoxide [extracellular space] <-> Dimethyl sulfoxide [periplasm] | several | - | - | -
Dimethyl sulfide diffusion extracellular to periplasm | Dimethyl sulfide [extracellular space] <-> Dimethyl sulfide [periplasm] | several | - | - | -
beta-glucuronidase reaction product export 5-O-Desmethyl Donepezil, periplasmatic | 5-O-Desmethyl Donepezil [cytosol] -> 5-O-Desmethyl Donepezil [periplasm] | several | - | - | -
5-O-Desmethyl Donepezil diffusion extracellular to periplasm | 5-O-Desmethyl Donepezil [extracellular space] <-> 5-O-Desmethyl Donepezil [periplasm] | several | - | - | -
beta-glucuronidase reaction product export 6-O-Desmethyldonepezil, periplasmatic | 6-O-Desmethyldonepezil [cytosol] -> 6-O-Desmethyldonepezil [periplasm] | several | - | - | -
6-O-Desmethyldonepezil diffusion extracellular to periplasm | 6-O-Desmethyldonepezil [extracellular space] <-> 6-O-Desmethyldonepezil [periplasm] | several | - | - | -
Donepezil Metabolite M11 diffusion extracellular to periplasm | Donepezil Metabolite M11 [extracellular space] <-> Donepezil Metabolite M11 [periplasm] | several | - | - | -
Glucuronate transport in via proton symport Donepezil Metabolite M11, periplasmatic | Donepezil Metabolite M11 [periplasm] + H+ [periplasm] -> Donepezil Metabolite M11 [cytosol] + H+ [cytosol] | several | - | - | -
Donepezil Metabolite M12 diffusion extracellular to periplasm | Donepezil Metabolite M12 [extracellular space] <-> Donepezil Metabolite M12 [periplasm] | several | - | - | -
Glucuronate transport in via proton symport Donepezil Metabolite M12, periplasmatic | Donepezil Metabolite M12 [periplasm] + H+ [periplasm] -> Donepezil Metabolite M12 [cytosol] + H+ [cytosol] | several | - | - | -
Donepezil Metabolite M13 diffusion extracellular to periplasm | Donepezil Metabolite M13 [extracellular space] <-> Donepezil Metabolite M13 [periplasm] | several | - | - | -
Glucuronate transport in via proton symport Donepezil Metabolite M13, periplasmatic | Donepezil Metabolite M13 [periplasm] + H+ [periplasm] -> Donepezil Metabolite M13 [cytosol] + H+ [cytosol] | several | - | - | -
Donepezil Metabolite M14 diffusion extracellular to periplasm | Donepezil Metabolite M14 [extracellular space] <-> Donepezil Metabolite M14 [periplasm] | several | - | - | -
Glucuronate transport in via proton symport Donepezil Metabolite M14, periplasmatic | Donepezil Metabolite M14 [periplasm] + H+ [periplasm] -> Donepezil Metabolite M14 [cytosol] + H+ [cytosol] | several | - | - | -
beta-glucuronidase reaction product export Donepezil Metabolite M9, periplasmatic | Donepezil Metabolite M9 [cytosol] -> Donepezil Metabolite M9 [periplasm] | several | - | - | -
Donepezil Metabolite M9 diffusion extracellular to periplasm | Donepezil Metabolite M9 [extracellular space] <-> Donepezil Metabolite M9 [periplasm] | several | - | - | -
Etravarine Dihydroxylated Glucuronide diffusion extracellular to periplasm | Etravarine Dihydroxylated Glucuronide [extracellular space] <-> Etravarine Dihydroxylated Glucuronide [periplasm] | several | - | - | -
Glucuronate transport in via proton symport Etravarine Dihydroxylated Glucuronide, periplasmatic | Etravarine Dihydroxylated Glucuronide [periplasm] + H+ [periplasm] -> Etravarine Dihydroxylated Glucuronide [cytosol] + H+ [cytosol] | several | - | - | -
beta-glucuronidase reaction product export Etravarine Dihydroxylated (M4  M5  M6), periplasmatic | Etravarine Dihydroxylated (M4, M5, M6) [cytosol] -> Etravarine Dihydroxylated (M4, M5, M6) [periplasm] | several | - | - | -
Etravarine Dihydroxylated (M4, M5, M6) diffusion extracellular to periplasm | Etravarine Dihydroxylated (M4, M5, M6) [extracellular space] <-> Etravarine Dihydroxylated (M4, M5, M6) [periplasm] | several | - | - | -
Dihydroxyvoriconazole Glucuronide diffusion extracellular to periplasm | Dihydroxyvoriconazole Glucuronide [extracellular space] <-> Dihydroxyvoriconazole Glucuronide [periplasm] | several | - | - | -
Glucuronate transport in via proton symport Dihydroxyvoriconazole Glucuronide, periplasmatic | Dihydroxyvoriconazole Glucuronide [periplasm] + H+ [periplasm] -> Dihydroxyvoriconazole Glucuronide [cytosol] + H+ [cytosol] | several | - | - | -
beta-glucuronidase reaction product export Dihydroxyvoriconazole, periplasmatic | Dihydroxyvoriconazole [cytosol] -> Dihydroxyvoriconazole [periplasm] | several | - | - | -
Dihydroxyvoriconazole diffusion extracellular to periplasm | Dihydroxyvoriconazole [extracellular space] <-> Dihydroxyvoriconazole [periplasm] | several | - | - | -
2-deoxy-D-ribose diffusion extracellular to periplasm | 2-deoxy-D-ribose [extracellular space] <-> 2-deoxy-D-ribose [periplasm] | several | - | - | -
Deoxyribose transport via ABC system, periplasmatic | ATP [cytosol] + 2-deoxy-D-ribose [periplasm] + H2O [cytosol] -> ADP [cytosol] + 2-deoxy-D-ribose [cytosol] + H+ [cytosol] + phosphate [cytosol] | several | - | - | -
Deoxyuridine diffusion extracellular to periplasm | Deoxyuridine [extracellular space] <-> Deoxyuridine [periplasm] | several | - | - | -
deoxyuridine transport in via proton symport, periplasmatic | Deoxyuridine [periplasm] + H+ [periplasm] -> Deoxyuridine [cytosol] + H+ [cytosol] | several | - | - | -
Dextrorphan O-Glucuronide diffusion extracellular to periplasm | Dextrorphan O-Glucuronide [extracellular space] <-> Dextrorphan O-Glucuronide [periplasm] | several | - | - | -
Glucuronate transport in via proton symport Dextrorphan O-Glucuronide, periplasmatic | Dextrorphan O-Glucuronide [periplasm] + H+ [periplasm] -> Dextrorphan O-Glucuronide [cytosol] + H+ [cytosol] | several | - | - | -
beta-glucuronidase reaction product export Dextrorphan, periplasmatic | Dextrorphan [cytosol] -> Dextrorphan [periplasm] | several | - | - | -
Dextrorphan diffusion extracellular to periplasm | Dextrorphan [extracellular space] <-> Dextrorphan [periplasm] | several | - | - | -
Efavirenz Glucuronide diffusion extracellular to periplasm | Efavirenz Glucuronide [extracellular space] <-> Efavirenz Glucuronide [periplasm] | several | - | - | -
Glucuronate transport in via proton symport Efavirenz Glucuronide, periplasmatic | Efavirenz Glucuronide [periplasm] + H+ [periplasm] -> Efavirenz Glucuronide [cytosol] + H+ [cytosol] | several | - | - | -
beta-glucuronidase reaction product export Efavirenz, periplasmatic | Efavirenz [cytosol] -> Efavirenz [periplasm] | several | - | - | -
Efavirenz diffusion extracellular to periplasm | Efavirenz [extracellular space] <-> Efavirenz [periplasm] | several | - | - | -
Eltrombopag Glucuronide (M2) diffusion extracellular to periplasm | Eltrombopag Glucuronide (M2) [extracellular space] <-> Eltrombopag Glucuronide (M2) [periplasm] | several | - | - | -
Glucuronate transport in via proton symport Eltrombopag Glucuronide (M2), periplasmatic | Eltrombopag Glucuronide (M2) [periplasm] + H+ [periplasm] -> Eltrombopag Glucuronide (M2) [cytosol] + H+ [cytosol] | several | - | - | -
Eltrombopag M3 (Glucuronide Conjugate) diffusion extracellular to periplasm | Eltrombopag M3 (Glucuronide Conjugate) [extracellular space] <-> Eltrombopag M3 (Glucuronide Conjugate) [periplasm] | several | - | - | -
Glucuronate transport in via proton symport Eltrombopag M3 (Glucuronide Conjugate), periplasmatic | Eltrombopag M3 (Glucuronide Conjugate) [periplasm] + H+ [periplasm] -> Eltrombopag M3 (Glucuronide Conjugate) [cytosol] + H+ [cytosol] | several | - | - | -
Eltrombopag M4 (Glucuronide Conjugate) diffusion extracellular to periplasm | Eltrombopag M4 (Glucuronide Conjugate) [extracellular space] <-> Eltrombopag M4 (Glucuronide Conjugate) [periplasm] | several | - | - | -
Glucuronate transport in via proton symport Eltrombopag M4 (Glucuronide Conjugate), periplasmatic | Eltrombopag M4 (Glucuronide Conjugate) [periplasm] + H+ [periplasm] -> Eltrombopag M4 (Glucuronide Conjugate) [cytosol] + H+ [cytosol] | several | - | - | -
beta-glucuronidase reaction product export Eltrombopag, periplasmatic | Eltrombopag [cytosol] -> Eltrombopag [periplasm] | several | - | - | -
Eltrombopag diffusion extracellular to periplasm | Eltrombopag [extracellular space] <-> Eltrombopag [periplasm] | several | - | - | -
17beta-estradiol 3-glucosiduronic acid diffusion extracellular to periplasm | 17beta-estradiol 3-glucosiduronic acid [extracellular space] <-> 17beta-estradiol 3-glucosiduronic acid [periplasm] | several | - | - | -
Glucuronate transport in via proton symport estradiol-17-glucuronide, periplasmatic | 17beta-estradiol 3-glucosiduronic acid [periplasm] + H+ [periplasm] -> 17beta-estradiol 3-glucosiduronic acid [cytosol] + H+ [cytosol] | several | - | - | -
beta-glucuronidase reaction product export estradiol, periplasmatic | Estradiol c [cytosol] -> Estradiol c [periplasm] | several | - | - | -
estradiol diffusion extracellular to periplasm | Estradiol c [extracellular space] <-> Estradiol c [periplasm] | several | - | - | -
16-Glucuronide-estriol diffusion extracellular to periplasm | 16-Glucuronide-estriol [extracellular space] <-> 16-Glucuronide-estriol [periplasm] | several | - | - | -
Glucuronate transport in via proton symport estriol-16-glucuronide, periplasmatic | 16-Glucuronide-estriol [periplasm] + H+ [periplasm] -> 16-Glucuronide-estriol [cytosol] + H+ [cytosol] | several | - | - | -
beta-glucuronidase reaction product export estriol, periplasmatic | Estriol c [cytosol] -> Estriol c [periplasm] | several | - | - | -
estriol diffusion extracellular to periplasm | Estriol c [extracellular space] <-> Estriol c [periplasm] | several | - | - | -
estrone 3-glucosiduronic acid diffusion extracellular to periplasm | estrone 3-glucosiduronic acid [extracellular space] <-> estrone 3-glucosiduronic acid [periplasm] | several | - | - | -
Glucuronate transport in via proton symport Estrone-3-glucuronide, periplasmatic | estrone 3-glucosiduronic acid [periplasm] + H+ [periplasm] -> estrone 3-glucosiduronic acid [cytosol] + H+ [cytosol] | several | - | - | -
estrone diffusion extracellular to periplasm | Estrone cytosol [extracellular space] <-> Estrone cytosol [periplasm] | several | - | - | -
beta-glucuronidase reaction product export estrone, periplasmatic | Estrone cytosol [cytosol] -> Estrone cytosol [periplasm] | several | - | - | -
etha[c] diffusion extracellular to periplasm | Ethanolamine [extracellular space] <-> Ethanolamine [periplasm] | several | - | - | -
Ethanolamine transport in via proton symport, periplasmatic | Ethanolamine [periplasm] + H+ [periplasm] -> Ethanolamine [cytosol] + H+ [cytosol] | several | - | - | -
ethanesulfonate diffusion extracellular to periplasm | ethanesulfonate [extracellular space] <-> ethanesulfonate [periplasm] | several | - | - | -
ethanesulfonate transport via ABC system, periplasmatic | ATP [cytosol] + ethanesulfonate [periplasm] + H2O [cytosol] -> ADP [cytosol] + ethanesulfonate [cytosol] + H+ [cytosol] + phosphate [cytosol] | several | - | - | -
ethanol diffusion extracellular to periplasm | Ethanol [extracellular space] <-> Ethanol [periplasm] | several | - | - | -
ethanol reversible transport via proton symport, periplasmatic | Ethanol [periplasm] + H+ [periplasm] <-> Ethanol [cytosol] + H+ [cytosol] | several | - | - | -
Ezetimibe Glucuronide diffusion extracellular to periplasm | Ezetimibe Glucuronide [extracellular space] <-> Ezetimibe Glucuronide [periplasm] | several | - | - | -
Glucuronate transport in via proton symport Ezetimibe Glucuronide, periplasmatic | Ezetimibe Glucuronide [periplasm] + H+ [periplasm] -> Ezetimibe Glucuronide [cytosol] + H+ [cytosol] | several | - | - | -
beta-glucuronidase reaction product export Ezetimibe, periplasmatic | Ezetimibe [cytosol] -> Ezetimibe [periplasm] | several | - | - | -
Ezetimibe diffusion extracellular to periplasm | Ezetimibe [extracellular space] <-> Ezetimibe [periplasm] | several | - | - | -
formaldehyde diffusion extracellular to periplasm | formaldehyde [extracellular space] <-> formaldehyde [periplasm] | several | - | - | -
Free Diffusion, periplasmatic | formaldehyde [periplasm] <-> formaldehyde [cytosol] | several | - | - | -
5-Fluorocytosine diffusion extracellular to periplasm | 5-Fluorocytosine [extracellular space] <-> 5-Fluorocytosine [periplasm] | several | - | - | -
5-fluorocytosine transport via Faciliated Diffusion, periplasmatic | 5-Fluorocytosine [periplasm] <-> 5-Fluorocytosine [cytosol] | several | - | - | -
Fe2+ diffusion extracellular to periplasm | Fe2+ [extracellular space] <-> Fe2+ [periplasm] | several | - | - | -
iron (II) transport via ABC system, periplasmatic | ATP [cytosol] + Fe2+ [periplasm] + H2O [cytosol] -> ADP [cytosol] + Fe2+ [cytosol] + H+ [cytosol] + phosphate [cytosol] | several | - | - | -
Fe3+ diffusion extracellular to periplasm | Fe3+ [extracellular space] <-> Fe3+ [periplasm] | several | - | - | -
iron (III) transport via ABC system, periplasmatic | ATP [cytosol] + Fe3+ [periplasm] + H2O [cytosol] -> ADP [cytosol] + Fe3+ [cytosol] + H+ [cytosol] + phosphate [cytosol] | several | 3.6.3.30 | - | -
iron III transport, periplasmatic | Fe3+ [periplasm] -> Fe3+ [cytosol] | several | - | - | -
Ferrichrome diffusion extracellular to periplasm | Ferrichrome [extracellular space] <-> Ferrichrome [periplasm] | several | - | - | -
Ferrichrome transport via ABC module, periplasmatic | ATP [cytosol] + Ferrichrome [periplasm] + H2O [cytosol] -> ADP [cytosol] + Ferrichrome [cytosol] + H+ [cytosol] + phosphate [cytosol] | several | 3.6.3.34 | - | -
Folate secretion, periplasmatic | Folate [cytosol] -> Folate [periplasm] | several | - | - | -
Folate diffusion extracellular to periplasm | Folate [extracellular space] <-> Folate [periplasm] | several | - | - | -
Formate diffusion extracellular to periplasm | Formate [extracellular space] <-> Formate [periplasm] | several | - | - | -
formate transport in via proton symport, periplasmatic | Formate [periplasm] + H+ [periplasm] <-> Formate [cytosol] + H+ [cytosol] | several | - | - | -
D-Fructuronate diffusion extracellular to periplasm | D-Fructuronate [extracellular space] <-> D-Fructuronate [periplasm] | several | - | - | -
D-fructuronate transport via proton symport, reversible, periplasmatic | D-Fructuronate [periplasm] + H+ [periplasm] <-> D-Fructuronate [cytosol] + H+ [cytosol] | several | - | - | -
D-Fructose diffusion extracellular to periplasm | D-Fructose [extracellular space] <-> D-Fructose [periplasm] | several | - | - | -
D-fructose transport via PEP:Pyr PTS, periplasmatic | D-Fructose [periplasm] + Phosphoenolpyruvate [cytosol] -> D-Fructose 1-phosphate [cytosol] + Pyruvate [cytosol] | several | - | - | -
L-Fucose 1-phosphate diffusion extracellular to periplasm | L-Fucose 1-phosphate [extracellular space] <-> L-Fucose 1-phosphate [periplasm] | several | - | - | -
Fucose 1-phosphate transport via phosphate antiport, periplasmatic | L-Fucose 1-phosphate [periplasm] + 2 phosphate [cytosol] <-> L-Fucose 1-phosphate [cytosol] + 2 phosphate [periplasm] | several | - | - | -
Fumarate diffusion extracellular to periplasm | Fumarate [extracellular space] <-> Fumarate [periplasm] | several | - | - | -
Fumarate transport via proton symport (2 H), periplasmatic | Fumarate [periplasm] + 2 H+ [periplasm] -> Fumarate [cytosol] + 2 H+ [cytosol] | several | - | - | -
Fumarate transport via diffusion, periplasmatic | Fumarate [cytosol] <-> Fumarate [periplasm] | several | - | - | -
fumarate irreversible transport via symport, periplasmatic | Fumarate [periplasm] + H+ [periplasm] -> Fumarate [cytosol] + H+ [cytosol] | several | - | - | -
fluvstatin-glucuronide diffusion extracellular to periplasm | fluvstatin-glucuronide [extracellular space] <-> fluvstatin-glucuronide [periplasm] | several | - | - | -
Glucuronate transport in via proton symport fluvstatin-glucuronide, periplasmatic | fluvstatin-glucuronide [periplasm] + H+ [periplasm] -> fluvstatin-glucuronide [cytosol] + H+ [cytosol] | several | - | - | -
des-isopropyl-dihydro-fluvastatin-tetranor-glucuronide diffusion extracellular to periplasm | des-isopropyl-dihydro-fluvastatin-tetranor-glucuronide [extracellular space] <-> des-isopropyl-dihydro-fluvastatin-tetranor-glucuronide [periplasm] | several | - | - | -
Glucuronate transport in via proton symport des-isopropyl-dihydro-fluvastatin-tetranor-glucuronide, periplasmatic | des-isopropyl-dihydro-fluvastatin-tetranor-glucuronide [periplasm] + H+ [periplasm] -> des-isopropyl-dihydro-fluvastatin-tetranor-glucuronide [cytosol] + H+ [cytosol] | several | - | - | -
beta-glucuronidase reaction product export des-isopropyl-dihydro-fluvastatin-tetranor, periplasmatic | des-isopropyl-dihydro-fluvastatin-tetranor [cytosol] -> des-isopropyl-dihydro-fluvastatin-tetranor [periplasm] | several | - | - | -
des-isopropyl-dihydro-fluvastatin-tetranor diffusion extracellular to periplasm | des-isopropyl-dihydro-fluvastatin-tetranor [extracellular space] <-> des-isopropyl-dihydro-fluvastatin-tetranor [periplasm] | several | - | - | -
beta-glucuronidase reaction product export fluvastatin, periplasmatic | fluvastatin [cytosol] -> fluvastatin [periplasm] | several | - | - | -
fluvastatin diffusion extracellular to periplasm | fluvastatin [extracellular space] <-> fluvastatin [periplasm] | several | - | - | -
D-Glucose 6-phosphate diffusion extracellular to periplasm | D-Glucose 6-phosphate [extracellular space] <-> D-Glucose 6-phosphate [periplasm] | several | - | - | -
Glucose-6-phosphate transport via phosphate antiport, periplasmatic | D-Glucose 6-phosphate [periplasm] + 2 phosphate [cytosol] -> D-Glucose 6-phosphate [cytosol] + 2 phosphate [periplasm] | several | - | - | -
D-Galactonate diffusion extracellular to periplasm | D-Galactonate [extracellular space] <-> D-Galactonate [periplasm] | several | - | - | -
D-galactonate transport via proton symport, reversible, periplasmatic | D-Galactonate [periplasm] + H+ [periplasm] <-> D-Galactonate [cytosol] + H+ [cytosol] | several | - | - | -
D-Galactarate diffusion extracellular to periplasm | D-Galactarate [extracellular space] <-> D-Galactarate [periplasm] | several | - | - | -
galactarate transport in via proton symport, periplasmatic | D-Galactarate [periplasm] + H+ [periplasm] <-> D-Galactarate [cytosol] + H+ [cytosol] | several | - | - | -
galactitol diffusion extracellular to periplasm | galactitol [extracellular space] <-> galactitol [periplasm] | several | - | - | -
Galactitol transport via PEP:Pyr PTS, periplasmatic | galactitol [periplasm] + Phosphoenolpyruvate [cytosol] -> Galactitol 1-phosphate [cytosol] + Pyruvate [cytosol] | several | - | - | -
galacturonate transport in via proton symport, periplasmatic | D-Galacturonate [cytosol] + H+ [cytosol] <-> D-Galacturonate [periplasm] + H+ [periplasm] | several | - | - | -
D-Galacturonate diffusion extracellular to periplasm | D-Galacturonate [extracellular space] <-> D-Galacturonate [periplasm] | several | - | - | -
D-Galactose diffusion extracellular to periplasm | D-Galactose [extracellular space] <-> D-Galactose [periplasm] | several | - | - | -
D-galactose transport via ABC system, periplasmatic | ATP [cytosol] + D-Galactose [periplasm] + H2O [cytosol] -> ADP [cytosol] + D-Galactose [cytosol] + H+ [cytosol] + phosphate [cytosol] | several | 3.6.3.17 | - | -
Galactose Transport (Uniport), periplasmatic | D-Galactose [periplasm] <-> D-Galactose [cytosol] | several | - | - | -
D-Galactose Transport via Proton Symport, periplasmatic | D-Galactose [periplasm] + 2 H+ [periplasm] -> D-Galactose [cytosol] + 2 H+ [cytosol] | several | - | - | -
D-Glucosamine diffusion extracellular to periplasm | D-Glucosamine [extracellular space] <-> D-Glucosamine [periplasm] | several | - | - | -
D-glucosamine transport via PEP:Pyr PTS, periplasmatic | D-Glucosamine [periplasm] + Phosphoenolpyruvate [cytosol] -> D-Glucosamine 6-phosphate [cytosol] + Pyruvate [cytosol] | several | - | - | -
gamma-butyrobetaine transport, periplasmatic | gamma-butyrobetaine [cytosol] -> gamma-butyrobetaine [periplasm] | several | - | - | -
Glycocholate diffusion extracellular to periplasm | glycocholate [extracellular space] <-> glycocholate [periplasm] | several | - | - | -
glucuronide-conjugate of 3-methoxy-acetaminophen diffusion extracellular to periplasm | glucuronide-conjugate of 3-methoxy-acetaminophen [extracellular space] <-> glucuronide-conjugate of 3-methoxy-acetaminophen [periplasm] | several | - | - | -
Glucuronate transport in via proton symport glucuronide-conjugate of 3-methoxy-acetaminophen, periplasmatic | glucuronide-conjugate of 3-methoxy-acetaminophen [periplasm] + H+ [periplasm] -> glucuronide-conjugate of 3-methoxy-acetaminophen [cytosol] + H+ [cytosol] | several | - | - | -
D-gluconate diffusion extracellular to periplasm | D-gluconate [extracellular space] <-> D-gluconate [periplasm] | several | - | - | -
D-gluconate transport via proton symport, reversible, periplasmatic | D-gluconate [periplasm] + H+ [periplasm] <-> D-gluconate [cytosol] + H+ [cytosol] | several | - | - | -
D-glucarate(2-) diffusion extracellular to periplasm | D-glucarate(2-) [extracellular space] <-> D-glucarate(2-) [periplasm] | several | - | - | -
glucarate transport in via proton symport, periplasmatic | D-glucarate(2-) [periplasm] + H+ [periplasm] <-> D-glucarate(2-) [cytosol] + H+ [cytosol] | several | - | - | -
D-glucuronate diffusion extracellular to periplasm | D-glucuronate [extracellular space] <-> D-glucuronate [periplasm] | several | - | - | -
glucuronate transport in via proton symport, periplasmatic | D-glucuronate [periplasm] + H+ [periplasm] <-> D-glucuronate [cytosol] + H+ [cytosol] | several | - | - | -
D-glucose diffusion extracellular to periplasm | D-glucose [extracellular space] <-> D-glucose [periplasm] | several | - | - | -
D-glucose transport via ABC system, periplasmatic | ATP [cytosol] + D-glucose [periplasm] + H2O [cytosol] -> ADP [cytosol] + D-glucose [cytosol] + H+ [cytosol] + phosphate [cytosol] | several | 3.6.3.17 | - | -
D-glucose transport via PEP:Pyr PTS, periplasmatic | D-glucose [periplasm] + Phosphoenolpyruvate [cytosol] -> D-Glucose 6-phosphate [cytosol] + Pyruvate [cytosol] | several | - | - | -
L-glutamine diffusion extracellular to periplasm | L-glutamine [extracellular space] <-> L-glutamine [periplasm] | several | - | - | -
L-glutamine transport via ABC system, periplasmatic | ATP [cytosol] + L-glutamine [periplasm] + H2O [cytosol] -> ADP [cytosol] + L-glutamine [cytosol] + H+ [cytosol] + phosphate [cytosol] | several | 3.6.3.21 | - | -
L-glutamine reversible transport via proton symport, periplasmatic | L-glutamine [periplasm] + H+ [periplasm] <-> L-glutamine [cytosol] + H+ [cytosol] | several | - | - | -
Galantamine Glucuronide diffusion extracellular to periplasm | Galantamine Glucuronide [extracellular space] <-> Galantamine Glucuronide [periplasm] | several | - | - | -
Glucuronate transport in via proton symport Galantamine Glucuronide, periplasmatic | Galantamine Glucuronide [periplasm] + H+ [periplasm] -> Galantamine Glucuronide [cytosol] + H+ [cytosol] | several | - | - | -
beta-glucuronidase reaction product export Galantamine, periplasmatic | Galantamine [cytosol] -> Galantamine [periplasm] | several | - | - | -
Galantamine diffusion extracellular to periplasm | Galantamine [extracellular space] <-> Galantamine [periplasm] | several | - | - | -
L-glutamate diffusion extracellular to periplasm | L-glutamate [extracellular space] <-> L-glutamate [periplasm] | several | - | - | -
L-glutamate transport via ABC system, periplasmatic | ATP [cytosol] + L-glutamate [periplasm] + H2O [cytosol] -> ADP [cytosol] + L-glutamate [cytosol] + H+ [cytosol] + phosphate [cytosol] | several | 3.6.3.21 | - | -
L-glutamate transport in via proton symport, periplasmatic | L-glutamate [periplasm] + H+ [periplasm] -> L-glutamate [cytosol] + H+ [cytosol] | several | - | - | -
Major Facilitator (Mfs) Tcdb:2.A.18.6.3, periplasmatic | L-glutamate [periplasm] + Sodium [periplasm] -> L-glutamate [cytosol] + Sodium [cytosol] | several | - | - | -
Glycyl-L-asparagine diffusion extracellular to periplasm | Glycyl-L-asparagine [extracellular space] <-> Glycyl-L-asparagine [periplasm] | several | - | - | -
Glycyl-L-asparagine transport via ABC system, periplasmatic | ATP [cytosol] + Glycyl-L-asparagine [periplasm] + H2O [cytosol] -> ADP [cytosol] + Glycyl-L-asparagine [cytosol] + H+ [cytosol] + phosphate [cytosol] | several | - | - | -
Glycyl-L-aspartate diffusion extracellular to periplasm | Glycyl-L-aspartate [extracellular space] <-> Glycyl-L-aspartate [periplasm] | several | - | - | -
Glycyl-L-aspartate transport via ABC system, periplasmatic | ATP [cytosol] + Glycyl-L-aspartate [periplasm] + H2O [cytosol] -> ADP [cytosol] + Glycyl-L-aspartate [cytosol] + H+ [cytosol] + phosphate [cytosol] | several | - | - | -
glycine betaine diffusion extracellular to periplasm | glycine betaine [extracellular space] <-> glycine betaine [periplasm] | several | - | - | -
Glycine betaine transport via ABC system, periplasmatic | ATP [cytosol] + glycine betaine [periplasm] + H2O [cytosol] -> ADP [cytosol] + glycine betaine [cytosol] + H+ [cytosol] + phosphate [cytosol] | several | - | - | -
Glycine betaine transport via proton symport, reversible, periplasmatic | glycine betaine [periplasm] + H+ [periplasm] <-> glycine betaine [cytosol] + H+ [cytosol] | several | - | - | -
Glycerol 3-phosphate diffusion extracellular to periplasm | Glycerol 3-phosphate [extracellular space] <-> Glycerol 3-phosphate [periplasm] | several | - | - | -
sn-Glycerol 3-phosphate transport via ABC system, periplasmatic | ATP [cytosol] + Glycerol 3-phosphate [periplasm] + H2O [cytosol] -> ADP [cytosol] + Glycerol 3-phosphate [cytosol] + H+ [cytosol] + phosphate [cytosol] | several | 3.6.3.20 | - | -